toluene degradation to benzoate in an organism or community that the file does not name
Subsystem of Fischerella-sp-NIES-3754 (paromita98/RECONSTRUCTION-OF-GENOME-SCALE-METABOLIC-MODEL), a genome-scale metabolic model of an organism or community that the file does not name. It holds 8 reactions and 4 genes.

reaction | equation | compartment | EC | gene rule | PMID
4-hydroxybenzaldehyde:NAD+ oxidoreductase | H2O + NAD + p-Hydroxybenzaldehyde <=> 2 H+ + NADH + 4-Hydroxybenzoate | cytosol | 1.2.1.28 | NZ_AP017305_1_109127_107763 or NZ_AP017305_1_5547762_5546326 or NZ_AP017305_1_5583304_5581871 | -
Benzaldehyde:NAD+ oxidoreductase | H2O + NAD + Benzaldehyde <=> 2 H+ + NADH + Benzoate | cytosol | 1.2.1.28 | NZ_AP017305_1_109127_107763 or NZ_AP017305_1_5547762_5546326 or NZ_AP017305_1_5583304_5581871 | -
Phenylethylalcohol:NAD+ oxidoreductase | NAD + 2-phenylethanol <=> H+ + NADH + alpha-Tolualdehyde | cytosol | 1.1.1.1 | - | -
4-Hydroxyphenylethanol:NAD+ oxidoreductase | NAD + Tyrosol <=> H+ + NADH + 4-Hydroxyphenylacetaldehyde | cytosol | 1.1.1.1 | - | -
p-Methylbenzaldehyde:NADP+ oxidoreductase | H2O + NADP + p-Tolualdehyde <=> 2 H+ + NADPH + Toluate | cytosol | 1.2.1.7 | NZ_AP017305_1_109127_107763 or NZ_AP017305_1_1502109_1500820 or NZ_AP017305_1_5547762_5546326 | -
rxn03934 | H2O + NADP + o-Tolualdehyde <=> 2 H+ + NADPH + o-Toluate | cytosol | 1.2.1.7 | NZ_AP017305_1_109127_107763 or NZ_AP017305_1_1502109_1500820 or NZ_AP017305_1_5547762_5546326 | -
rxn03935 | H2O + NADP + m-Tolualdehyde <=> 2 H+ + NADPH + m-toluate | cytosol | 1.2.1.7 | NZ_AP017305_1_109127_107763 or NZ_AP017305_1_1502109_1500820 or NZ_AP017305_1_5547762_5546326 | -
3-hydroxybenzaldehyde:NAD+ oxidoreductase | H2O + NAD + 3-Hydroxybenzaldehyde <=> 2 H+ + NADH + 3-Hydroxybenzoate | cytosol | 1.2.1.28 | NZ_AP017305_1_109127_107763 or NZ_AP017305_1_5547762_5546326 or NZ_AP017305_1_5583304_5581871 | -